Pathway: Metabolic pathways - Bradymonas sediminis (part 2 of 5)
KEGG pathway bsed01100
Organism: Bradymonas sediminis (Prokaryotes > Bacteria > Deltaproteobacteria > Bradymonas)
Genes are placed on KEGG's reference pathway by orthology. The organism may not use every step.
Only part of this genome's gene assignments is listed here.

Molybdenum cofactor biosynthesis, GTP => molybdenum cofactor (module M00880, complete in this genome)
2. (8S)-3',8-Cyclo-7,8-dihydroguanosine 5'-triphosphate <=> Precursor Z. (8S)-3',8-Cyclo-7,8-dihydroguanosine 5'-triphosphate + H2O <=> Precursor Z + Diphosphate (R11372, EC 4.6.1.17). Catalysed by cyclic pyranopterin monophosphate synthase: moaC (DN745_06155).
3. Precursor Z <=> Molybdopterin. Precursor Z + 2 Thiocarboxy-[sulfur-carrier protein] <=> Molybdopterin + 2 Sulfur-carrier protein (R09395, EC 2.8.1.12). Catalysed by MoaE-MoaD fusion protein: DN745_02840.
4. Molybdopterin <=> Adenylated molybdopterin. ATP + Molybdopterin <=> Diphosphate + Adenylated molybdopterin (R09726, EC 2.7.7.75). Catalysed by molybdopterin adenylyltransferase: DN745_16820.
5. Adenylated molybdopterin <=> Molybdoenzyme molybdenum cofactor. Adenylated molybdopterin + Molybdate <=> Molybdoenzyme molybdenum cofactor + AMP + H2O (R09735, EC 2.10.1.1). Catalysed by molybdopterin molybdotransferase: DN745_02325, DN745_11710.

Polyamine biosynthesis, arginine => agmatine => putrescine => spermidine (module M00133, complete in this genome)
1. L-Arginine <=> Agmatine. L-Arginine <=> Agmatine + CO2 (R00566, EC 4.1.1.19). Catalysed by arginine decarboxylase: DN745_05810.
2. Agmatine <=> Putrescine. Agmatine + H2O <=> Putrescine + Urea (R01157, EC 3.5.3.11). Catalysed by agmatinase: speB (DN745_05820).
3. New starting compound: S-Adenosyl-L-methionine <=> S-Adenosylmethioninamine. S-Adenosyl-L-methionine + H+ <=> S-Adenosylmethioninamine + CO2 (R00178, EC 4.1.1.50). Catalysed by S-adenosylmethionine decarboxylase: speD (DN745_05805).
4. S-Adenosylmethioninamine + Putrescine <=> Spermidine. S-Adenosylmethioninamine + Putrescine <=> 5'-Methylthioadenosine + Spermidine (R01920, EC 2.5.1.16). Catalysed by spermidine synthase: DN745_05815, DN745_06665.

Glycine cleavage system (module M00621, complete in this genome)
1. Glycine + Lipoylprotein <=> [Protein]-S8-aminomethyldihydrolipoyllysine + CO2 (R03425, EC 1.4.4.2). Catalysed by glycine cleavage system P protein (glycine dehydrogenase) subunit 1: DN745_08315; glycine cleavage system P protein (glycine dehydrogenase) subunit 2: DN745_08455.
2. [Protein]-S8-aminomethyldihydrolipoyllysine + Tetrahydrofolate <=> Dihydrolipoylprotein + 5,10-Methylenetetrahydrofolate + Ammonia (R04125, EC 2.1.2.10). Catalysed by glycine cleavage system T protein (aminomethyltransferase): gcvT (DN745_08325).
3. Dihydrolipoylprotein <=> Lipoylprotein. Dihydrolipoylprotein + NAD+ <=> Lipoylprotein + NADH + H+ (R03815, EC 1.8.1.4). Catalysed by dihydrolipoyl dehydrogenase: DN745_02610, lpdA.
4. From the substrate of step 2: Glycine + Tetrahydrofolate <=> Ammonia + 5,10-Methylenetetrahydrofolate. Glycine + Tetrahydrofolate + NAD+ <=> 5,10-Methylenetetrahydrofolate + Ammonia + CO2 + NADH + H+ (R01221, EC 1.4.1.27). Catalysed by glycine cleavage system P protein (glycine dehydrogenase) subunit 1: DN745_08315; glycine cleavage system P protein (glycine dehydrogenase) subunit 2: DN745_08455; dihydrolipoyl dehydrogenase: DN745_02610, lpdA; glycine cleavage system T protein (aminomethyltransferase): gcvT; glycine cleavage system H protein: gcvH (DN745_08320).

Lipoic acid biosynthesis, plants and bacteria, octanoyl-ACP => dihydrolipoyl-E2/H (module M00881, complete in this genome)
1. Octanoyl-[acp] <=> [Lipoyl-carrier protein E2]-N6-octanoyl-L-lysine. Octanoyl-[acp] + Lipoyl-carrier protein E2 <=> [Lipoyl-carrier protein E2]-N6-octanoyl-L-lysine + Acyl-carrier protein (R12427, EC 2.3.1.181). Catalysed by lipoyl(octanoyl) transferase: lipB (DN745_05180).
2. [Lipoyl-carrier protein E2]-N6-octanoyl-L-lysine <=> Enzyme N6-(dihydrolipoyl)lysine. [Lipoyl-carrier protein E2]-N6-octanoyl-L-lysine + [Fe-S] cluster scaffold protein carrying a [4Fe-4S]2+ cluster + 2 S-Adenosyl-L-methionine + 2 Reduced [2Fe-2S] ferredoxin + 8 H+ <=> Enzyme N6-(dihydrolipoyl)lysine + [Fe-S] cluster scaffold protein + 2 Hydrogen sulfide + 4 Fe2+ + 2 L-Methionine + 2 5'-Deoxyadenosine + 2 Oxidized [2Fe-2S] ferredoxin (R12423, EC 2.8.1.8). Catalysed by lipoyl synthase: lipA (DN745_12800).
3. From the substrate of step 1: Octanoyl-[acp] <=> [Glycine cleavage system H]-N6-octanoyl-L-lysine. Octanoyl-[acp] + Glycine cleavage system H <=> [Glycine cleavage system H]-N6-octanoyl-L-lysine + Acyl-carrier protein (R12428, EC 2.3.1.181). Catalysed by lipoyl(octanoyl) transferase: lipB.
4. [Glycine cleavage system H]-N6-octanoyl-L-lysine <=> Dihydrolipoylprotein. [Glycine cleavage system H]-N6-octanoyl-L-lysine + [Fe-S] cluster scaffold protein carrying a [4Fe-4S]2+ cluster + 2 S-Adenosyl-L-methionine + 2 Reduced [2Fe-2S] ferredoxin + 8 H+ <=> Dihydrolipoylprotein + [Fe-S] cluster scaffold protein + 2 Hydrogen sulfide + 4 Fe2+ + 2 L-Methionine + 2 5'-Deoxyadenosine + 2 Oxidized [2Fe-2S] ferredoxin (R12424, EC 2.8.1.8). Catalysed by lipoyl synthase: lipA.

C10-C20 isoprenoid biosynthesis, bacteria (module M00364, complete in this genome)
1. Dimethylallyl diphosphate + Isopentenyl diphosphate <=> Geranyl diphosphate. Dimethylallyl diphosphate + Isopentenyl diphosphate <=> Diphosphate + Geranyl diphosphate (R01658, EC 2.5.1.1). Catalysed by geranylgeranyl diphosphate synthase, type I: DN745_03150, DN745_15605.
2. Geranyl diphosphate + Isopentenyl diphosphate <=> trans,trans-Farnesyl diphosphate. Geranyl diphosphate + Isopentenyl diphosphate <=> Diphosphate + trans,trans-Farnesyl diphosphate (R02003, EC 2.5.1.10). Catalysed by geranylgeranyl diphosphate synthase, type I: DN745_03150, DN745_15605.
3. trans,trans-Farnesyl diphosphate + Isopentenyl diphosphate <=> Geranylgeranyl diphosphate. trans,trans-Farnesyl diphosphate + Isopentenyl diphosphate <=> Diphosphate + Geranylgeranyl diphosphate (R02061, EC 2.5.1.29). Catalysed by geranylgeranyl diphosphate synthase, type I: DN745_03150, DN745_15605.

Proline biosynthesis, glutamate => proline (module M00015, complete in this genome)
1. L-Glutamate <=> L-Glutamyl 5-phosphate. ATP + L-Glutamate <=> ADP + L-Glutamyl 5-phosphate (R00239, EC 2.7.2.11). Catalysed by glutamate 5-kinase: proB (DN745_02990).
2. L-Glutamyl 5-phosphate <=> L-Glutamate 5-semialdehyde. L-Glutamate 5-semialdehyde + Orthophosphate + NADP+ <=> L-Glutamyl 5-phosphate + NADPH + H+ (R03313, EC 1.2.1.41). Catalysed by glutamate-5-semialdehyde dehydrogenase: DN745_08090.
3. L-Glutamate 5-semialdehyde <=> (S)-1-Pyrroline-5-carboxylate. L-Glutamate 5-semialdehyde <=> (S)-1-Pyrroline-5-carboxylate + H2O (R03314). Non-enzymatic.
4. (S)-1-Pyrroline-5-carboxylate <=> L-Proline. L-Proline + NADP+ <=> (S)-1-Pyrroline-5-carboxylate + NADPH + H+ (R01251, EC 1.5.1.2). Catalysed by pyrroline-5-carboxylate reductase: proC (DN745_03280).

UDP-Glc biosynthesis, Glc => UDP-Glc (module M00549, complete in this genome)
1. alpha-D-Glucose <=> alpha-D-Glucose 6-phosphate. Reaction R01786 (DN745_18045), as in step 1 of module M00001.
2. alpha-D-Glucose 6-phosphate <=> D-Glucose 1-phosphate. D-Glucose 1-phosphate <=> alpha-D-Glucose 6-phosphate (R00959, EC 5.4.2.2). Catalysed by phosphomannomutase / phosphoglucomutase: DN745_06350.
3. D-Glucose 1-phosphate <=> UDP-glucose. UTP + D-Glucose 1-phosphate <=> Diphosphate + UDP-glucose (R00289, EC 2.7.7.9). Catalysed by UTP--glucose-1-phosphate uridylyltransferase: galU (DN745_00780).

Phosphatidylethanolamine (PE) biosynthesis, PA => PS => PE (module M00093, complete in this genome)
1. Phosphatidate <=> CDP-diacylglycerol. CTP + Phosphatidate <=> Diphosphate + CDP-diacylglycerol (R01799, EC 2.7.7.41). Catalysed by phosphatidate cytidylyltransferase: DN745_13550.
2. CDP-diacylglycerol <=> Phosphatidylserine. CDP-diacylglycerol + L-Serine <=> CMP + Phosphatidylserine (R01800, EC 2.7.8.8). Catalysed by CDP-diacylglycerol---serine O-phosphatidyltransferase: DN745_02035, pssA (DN745_02240).
3. Phosphatidylserine <=> Phosphatidylethanolamine. Phosphatidylserine <=> Phosphatidylethanolamine + CO2 (R02055, EC 4.1.1.65). Catalysed by phosphatidylserine decarboxylase: psd (DN745_08730).

GDP-Man biosynthesis, Fru-6P => GDP-Man (module M01000, complete in this genome)
1. D-Fructose 6-phosphate <=> D-Mannose 6-phosphate. D-Mannose 6-phosphate <=> D-Fructose 6-phosphate (R00772, EC 5.3.1.8). Catalysed by mannose-6-phosphate isomerase: DN745_08440.
2. D-Mannose 6-phosphate <=> D-Mannose 1-phosphate (R01818, EC 5.4.2.8). Catalysed by phosphomannomutase / phosphoglucomutase: DN745_06350.
3. D-Mannose 1-phosphate <=> GDP-mannose. GTP + D-Mannose 1-phosphate <=> Diphosphate + GDP-mannose (R00885, EC 2.7.7.13). Catalysed by mannose-1-phosphate guanylyltransferase: DN745_11085; mannose-1-phosphate guanylyltransferase: DN745_06805.

Cysteine biosynthesis, serine => cysteine (module M00021, complete in this genome)
1. L-Serine <=> O-Acetyl-L-serine. L-Serine + Acetyl-CoA <=> O-Acetyl-L-serine + CoA (R00586, EC 2.3.1.30). Catalysed by serine O-acetyltransferase: cysE (DN745_03940).
2. O-Acetyl-L-serine + Hydrogen sulfide <=> L-Cysteine. O-Acetyl-L-serine + Hydrogen sulfide <=> L-Cysteine + Acetate (R00897, EC 2.5.1.47). Catalysed by cysteine synthase: cysK (DN745_03935), DN745_06240, DN745_17575.

Cysteine biosynthesis, homocysteine + serine => cysteine (module M00338, complete in this genome)
1. L-Serine + L-Homocysteine <=> L-Cystathionine. L-Serine + L-Homocysteine <=> L-Cystathionine + H2O (R01290, EC 4.2.1.22). Catalysed by cystathionine beta-synthase: DN745_18460.
2. L-Cystathionine <=> L-Cysteine. L-Cystathionine + H2O <=> L-Cysteine + Ammonia + 2-Oxobutanoate (R01001, EC 4.4.1.1). Catalysed by cystathionine gamma-lyase: DN745_12650.

Glutathione biosynthesis, glutamate => glutathione (module M00118, complete in this genome)
1. L-Glutamate <=> gamma-L-Glutamyl-L-cysteine. ATP + L-Glutamate + L-Cysteine <=> ADP + Orthophosphate + gamma-L-Glutamyl-L-cysteine (R00894, EC 6.3.2.2). Catalysed by glutamate---cysteine ligase: DN745_08430.
2. gamma-L-Glutamyl-L-cysteine <=> Glutathione. ATP + gamma-L-Glutamyl-L-cysteine + Glycine <=> ADP + Orthophosphate + Glutathione (R00497, EC 6.3.2.3). Catalysed by glutathione synthase: DN745_17865.

Phosphate acetyltransferase-acetate kinase pathway, acetyl-CoA => acetate (module M00579, complete in this genome)
1. Acetyl-CoA <=> Acetyl phosphate. Acetyl-CoA + Orthophosphate <=> CoA + Acetyl phosphate (R00230, EC 2.3.1.8). Catalysed by phosphate acetyltransferase: DN745_02145.
2. Acetyl phosphate <=> Acetate. ATP + Acetate <=> ADP + Acetyl phosphate (R00315, EC 2.7.2.1). Catalysed by acetate kinase: DN745_16865.

Proline degradation, proline => glutamate (module M00970, complete in this genome)
1. L-Proline <=> (S)-1-Pyrroline-5-carboxylate. L-Proline + Quinone <=> (S)-1-Pyrroline-5-carboxylate + Hydroquinone (R01253, EC 1.5.5.2). Catalysed by RHH-type transcriptional regulator, proline utilization regulon repressor / proline dehydrogenase / delta 1-pyrroline-5-carboxylate dehydrogenase: pruA (DN745_14520).
2. (S)-1-Pyrroline-5-carboxylate <=> L-Glutamate 5-semialdehyde. L-Glutamate 5-semialdehyde <=> (S)-1-Pyrroline-5-carboxylate + H2O (R03314). Non-enzymatic.
3. L-Glutamate 5-semialdehyde <=> L-Glutamate. L-Glutamate 5-semialdehyde + NADP+ + H2O <=> L-Glutamate + NADPH + H+ (R13148, EC 1.2.1.88). Catalysed by RHH-type transcriptional regulator, proline utilization regulon repressor / proline dehydrogenase / delta 1-pyrroline-5-carboxylate dehydrogenase: pruA.

GDP-L-Fuc biosynthesis, GDP-Man => GDP-L-Fuc (module M01016, complete in this genome)
1. GDP-mannose <=> GDP-4-dehydro-6-deoxy-D-mannose. GDP-mannose <=> GDP-4-dehydro-6-deoxy-D-mannose + H2O (R00888, EC 4.2.1.47). Catalysed by GDPmannose 4,6-dehydratase: gmd (DN745_18080).
2. GDP-4-dehydro-6-deoxy-D-mannose <=> GDP-L-fucose. GDP-L-fucose + NADP+ <=> GDP-4-dehydro-6-deoxy-D-mannose + NADPH + H+ (R05692, EC 1.1.1.271). Catalysed by GDP-L-fucose synthase: DN745_18085.

Lysine biosynthesis, succinyl-DAP pathway, aspartate => lysine (module M00016, partly present)
1. L-Aspartate <=> 4-Phospho-L-aspartate. Reaction R00480 (DN745_10880, DN745_16500, DN745_14090), as in step 1 of module M00526.
2. 4-Phospho-L-aspartate <=> L-Aspartate 4-semialdehyde. Reaction R02291 (DN745_00145), as in step 2 of module M00526.
3. L-Aspartate 4-semialdehyde <=> (2S,4S)-4-Hydroxy-2,3,4,5-tetrahydrodipicolinate. Reaction R10147 (DN745_09915), as in step 3 of module M00526.
4. (2S,4S)-4-Hydroxy-2,3,4,5-tetrahydrodipicolinate <=> 2,3,4,5-Tetrahydrodipicolinate. Reaction R04198 (DN745_09920), as in step 4 of module M00526. Alternatively: Reaction R04199 (DN745_09920), as in step 4 of module M00526.
5. 2,3,4,5-Tetrahydrodipicolinate <=> N-Succinyl-2-L-amino-6-oxoheptanedioate. Succinyl-CoA + 2,3,4,5-Tetrahydrodipicolinate + H2O <=> CoA + N-Succinyl-2-L-amino-6-oxoheptanedioate (R04365, EC 2.3.1.117). Catalysed by 2,3,4,5-tetrahydropyridine-2,6-dicarboxylate N-succinyltransferase: DN745_08940.
6. N-Succinyl-2-L-amino-6-oxoheptanedioate <=> N-Succinyl-LL-2,6-diaminoheptanedioate. N-Succinyl-LL-2,6-diaminoheptanedioate + 2-Oxoglutarate <=> N-Succinyl-2-L-amino-6-oxoheptanedioate + L-Glutamate (R04475, EC 2.6.1.17). Catalysed by acetylornithine/N-succinyldiaminopimelate aminotransferase: DN745_13580.
7. N-Succinyl-LL-2,6-diaminoheptanedioate <=> LL-2,6-Diaminoheptanedioate. Reaction R02734.
8. LL-2,6-Diaminoheptanedioate <=> meso-2,6-Diaminoheptanedioate (R02735, EC 5.1.1.7). Catalysed by diaminopimelate epimerase: dapF (DN745_06055).
9. meso-2,6-Diaminoheptanedioate <=> L-Lysine. Reaction R00451 (DN745_14090), as in step 7 of module M00526.

Riboflavin biosynthesis, plants and bacteria, GTP => riboflavin/FMN/FAD (module M00125, partly present)
1. GTP <=> 2,5-Diamino-6-(5-phospho-D-ribosylamino)pyrimidin-4(3H)-one. GTP + 4 H2O <=> Formate + 2,5-Diamino-6-(5-phospho-D-ribosylamino)pyrimidin-4(3H)-one + 2 Orthophosphate (R00425, EC 3.5.4.25). Catalysed by GTP cyclohydrolase II: ribA (DN745_00540); 3,4-dihydroxy 2-butanone 4-phosphate synthase / GTP cyclohydrolase II: ribB (DN745_07020).
2. 2,5-Diamino-6-(5-phospho-D-ribosylamino)pyrimidin-4(3H)-one <=> 5-Amino-6-(5'-phosphoribosylamino)uracil. 2,5-Diamino-6-(5-phospho-D-ribosylamino)pyrimidin-4(3H)-one + H2O <=> 5-Amino-6-(5'-phosphoribosylamino)uracil + Ammonia (R03459, EC 3.5.4.26). Catalysed by diaminohydroxyphosphoribosylaminopyrimidine deaminase / 5-amino-6-(5-phosphoribosylamino)uracil reductase: ribD (DN745_07010).
3. 5-Amino-6-(5'-phosphoribosylamino)uracil <=> 5-Amino-6-(5'-phospho-D-ribitylamino)uracil. 5-Amino-6-(5'-phospho-D-ribitylamino)uracil + NADP+ <=> 5-Amino-6-(5'-phosphoribosylamino)uracil + NADPH + H+ (R03458, EC 1.1.1.193). Catalysed by diaminohydroxyphosphoribosylaminopyrimidine deaminase / 5-amino-6-(5-phosphoribosylamino)uracil reductase: ribD.
4. 5-Amino-6-(5'-phospho-D-ribitylamino)uracil <=> 5-Amino-6-(1-D-ribitylamino)uracil. Reaction R07280.
5. New starting compound: D-Ribulose 5-phosphate <=> L-3,4-Dihydroxybutan-2-one 4-phosphate. D-Ribulose 5-phosphate <=> L-3,4-Dihydroxybutan-2-one 4-phosphate + Formate (R07281, EC 4.1.99.12). Catalysed by 3,4-dihydroxy 2-butanone 4-phosphate synthase / GTP cyclohydrolase II: ribB.
6. 5-Amino-6-(1-D-ribitylamino)uracil + L-3,4-Dihydroxybutan-2-one 4-phosphate <=> 6,7-Dimethyl-8-(D-ribityl)lumazine. 5-Amino-6-(1-D-ribitylamino)uracil + L-3,4-Dihydroxybutan-2-one 4-phosphate <=> 6,7-Dimethyl-8-(D-ribityl)lumazine + 2 H2O + Orthophosphate (R04457, EC 2.5.1.78). Catalysed by 6,7-dimethyl-8-ribityllumazine synthase: DN745_07025.
7. 6,7-Dimethyl-8-(D-ribityl)lumazine <=> Riboflavin. 2 6,7-Dimethyl-8-(D-ribityl)lumazine <=> Riboflavin + 5-Amino-6-(1-D-ribitylamino)uracil (R00066, EC 2.5.1.9). Catalysed by riboflavin synthase: DN745_07015.
8. Riboflavin <=> FMN. ATP + Riboflavin <=> ADP + FMN (R00549, EC 2.7.1.26). Catalysed by riboflavin kinase / FMN adenylyltransferase: DN745_10725.
9. FMN <=> FAD. ATP + FMN <=> Diphosphate + FAD (R00161, EC 2.7.7.2). Catalysed by riboflavin kinase / FMN adenylyltransferase: DN745_10725.

Deoxyribonucleotide biosynthesis, ADP/GDP/CDP/UDP => dATP/dGTP/dCTP/dUTP (module M00053, partly present)
1. ADP <=> dADP. dADP + Thioredoxin disulfide + H2O <=> Thioredoxin + ADP (R02017, EC 1.17.4.1). Catalysed by ribonucleoside-diphosphate reductase beta chain: DN745_08535.
2. dADP <=> dATP. ATP + dADP <=> ADP + dATP (R01137, EC 2.7.4.6). Catalysed by nucleoside-diphosphate kinase: DN745_07395.
3. New starting compound: GDP <=> dGDP. dGDP + Thioredoxin disulfide + H2O <=> GDP + Thioredoxin (R02019, EC 1.17.4.1). Catalysed by ribonucleoside-diphosphate reductase beta chain: DN745_08535.
4. dGDP <=> dGTP. ATP + dGDP <=> ADP + dGTP (R01857, EC 2.7.4.6). Catalysed by nucleoside-diphosphate kinase: DN745_07395.
5. New starting compound: CDP <=> dCDP. dCDP + Thioredoxin disulfide + H2O <=> Thioredoxin + CDP (R02024, EC 1.17.4.1). Catalysed by ribonucleoside-diphosphate reductase beta chain: DN745_08535.
6. dCDP <=> dCTP. ATP + dCDP <=> ADP + dCTP (R02326, EC 2.7.4.6). Catalysed by nucleoside-diphosphate kinase: DN745_07395.
7. New starting compound: UDP <=> dUDP. dUDP + Thioredoxin disulfide + H2O <=> Thioredoxin + UDP (R02018, EC 1.17.4.1). Catalysed by ribonucleoside-diphosphate reductase beta chain: DN745_08535.
8. dUDP <=> dUTP. ATP + dUDP <=> ADP + dUTP (R02331, EC 2.7.4.6). Catalysed by nucleoside-diphosphate kinase: DN745_07395.

Methionine salvage pathway (module M00034, partly present)
1. L-Methionine <=> S-Adenosyl-L-methionine. Orthophosphate + Diphosphate + S-Adenosyl-L-methionine <=> ATP + L-Methionine + H2O (R00177, EC 2.5.1.6). Catalysed by S-adenosylmethionine synthetase: DN745_14770.
2. S-Adenosyl-L-methionine <=> S-Adenosylmethioninamine. Reaction R00178 (speD), as in step 3 of module M00133.
3. S-Adenosylmethioninamine <=> 5'-Methylthioadenosine. Reaction R01920 (DN745_05815, DN745_06665), as in step 4 of module M00133.
4. 5'-Methylthioadenosine <=> 5-Methylthio-D-ribose. Reaction R01401.
5. 5-Methylthio-D-ribose <=> S-Methyl-5-thio-D-ribose 1-phosphate. Reaction R04143.
Alternative to steps 4-5: 5'-Methylthioadenosine <=> S-Methyl-5-thio-D-ribose 1-phosphate. 5'-Methylthioadenosine + Orthophosphate <=> Adenine + S-Methyl-5-thio-D-ribose 1-phosphate (R01402, EC 2.4.2.28). Catalysed by 5'-methylthioadenosine phosphorylase: mtnP (DN745_11625).
6. S-Methyl-5-thio-D-ribose 1-phosphate <=> S-Methyl-5-thio-D-ribulose 1-phosphate (R04420, EC 5.3.1.23). Catalysed by methylthioribose-1-phosphate isomerase: mtnA (DN745_11005).
7. S-Methyl-5-thio-D-ribulose 1-phosphate <=> 2,3-Diketo-5-methylthiopentyl-1-phosphate. S-Methyl-5-thio-D-ribulose 1-phosphate <=> 2,3-Diketo-5-methylthiopentyl-1-phosphate + H2O (R07392, EC 4.2.1.109). Catalysed by methylthioribulose-1-phosphate dehydratase: mtnB (DN745_11595).
8. 2,3-Diketo-5-methylthiopentyl-1-phosphate <=> 2-Hydroxy-3-keto-5-methylthiopentenyl-1-phosphate. Reaction R07393.
9. 2-Hydroxy-3-keto-5-methylthiopentenyl-1-phosphate <=> 1,2-Dihydroxy-5-(methylthio)pent-1-en-3-one. Reaction R07394.
Alternative to steps 8-9: 2,3-Diketo-5-methylthiopentyl-1-phosphate <=> 1,2-Dihydroxy-5-(methylthio)pent-1-en-3-one. 2,3-Diketo-5-methylthiopentyl-1-phosphate + H2O <=> 1,2-Dihydroxy-5-(methylthio)pent-1-en-3-one + Orthophosphate (R07395, EC 3.1.3.77). Catalysed by enolase-phosphatase E1: mtnC (DN745_00025).
10. 1,2-Dihydroxy-5-(methylthio)pent-1-en-3-one <=> 4-Methylthio-2-oxobutanoic acid. 1,2-Dihydroxy-5-(methylthio)pent-1-en-3-one + Oxygen <=> 4-Methylthio-2-oxobutanoic acid + Formate (R07364, EC 1.13.11.54). Catalysed by 1,2-dihydroxy-3-keto-5-methylthiopentene dioxygenase: DN745_13245.
11. 4-Methylthio-2-oxobutanoic acid => L-Methionine. Reaction R07396 or R12507.

Menaquinone biosynthesis, chorismate (+ polyprenyl-PP) => menaquinol (module M00116, partly present)
1. Chorismate <=> Isochorismate (R01717, EC 5.4.4.2). Catalysed by menaquinone-specific isochorismate synthase: DN745_03445.
2. Isochorismate <=> 2-Succinyl-5-enolpyruvyl-6-hydroxy-3-cyclohexene-1-carboxylate. Isochorismate + 2-Oxoglutarate <=> 2-Succinyl-5-enolpyruvyl-6-hydroxy-3-cyclohexene-1-carboxylate + CO2 (R08165, EC 2.2.1.9). Catalysed by 2-succinyl-5-enolpyruvyl-6-hydroxy-3-cyclohexene-1-carboxylate synthase: DN745_03440.
3. 2-Succinyl-5-enolpyruvyl-6-hydroxy-3-cyclohexene-1-carboxylate <=> (1R,6R)-6-Hydroxy-2-succinylcyclohexa-2,4-diene-1-carboxylate. 2-Succinyl-5-enolpyruvyl-6-hydroxy-3-cyclohexene-1-carboxylate <=> (1R,6R)-6-Hydroxy-2-succinylcyclohexa-2,4-diene-1-carboxylate + Pyruvate (R08166, EC 4.2.99.20). Catalysed by 2-succinyl-6-hydroxy-2,4-cyclohexadiene-1-carboxylate synthase: DN745_05875.
4. (1R,6R)-6-Hydroxy-2-succinylcyclohexa-2,4-diene-1-carboxylate <=> 2-Succinylbenzoate. Reaction R04031.
5. 2-Succinylbenzoate <=> 2-Succinylbenzoyl-CoA. ATP + 2-Succinylbenzoate + CoA <=> AMP + Diphosphate + 2-Succinylbenzoyl-CoA (R04030, EC 6.2.1.26). Catalysed by o-succinylbenzoate---CoA ligase: menE (DN745_03425).
6. 2-Succinylbenzoyl-CoA <=> 1,4-Dihydroxy-2-naphthoyl-CoA. 2-Succinylbenzoyl-CoA <=> 1,4-Dihydroxy-2-naphthoyl-CoA + H2O (R07263, EC 4.1.3.36). Catalysed by naphthoate synthase: DN745_03450.
7. 1,4-Dihydroxy-2-naphthoyl-CoA <=> 1,4-Dihydroxy-2-naphthoate. 1,4-Dihydroxy-2-naphthoyl-CoA + H2O <=> 1,4-Dihydroxy-2-naphthoate + CoA (R07262, EC 3.1.2.28). Catalysed by 1,4-dihydroxy-2-naphthoyl-CoA hydrolase: DN745_02900.
8. 1,4-Dihydroxy-2-naphthoate + all-trans-Polyprenyl diphosphate <=> Demethylmenaquinol. all-trans-Polyprenyl diphosphate + 1,4-Dihydroxy-2-naphthoate <=> Demethylmenaquinol + Diphosphate + CO2 (R10757, EC 2.5.1.74). Catalysed by 1,4-dihydroxy-2-naphthoate polyprenyltransferase: DN745_03435.
9. Demethylmenaquinol <=> Menaquinol. Demethylmenaquinol + S-Adenosyl-L-methionine <=> Menaquinol + S-Adenosyl-L-homocysteine (R09736, EC 2.1.1.163). Catalysed by demethylmenaquinone methyltransferase / 2-methoxy-6-polyprenyl-1,4-benzoquinol methylase: DN745_03415.

Heme biosynthesis, bacteria, glutamyl-tRNA => coproporphyrin III => heme (module M00926, partly present)
1. L-Glutamyl-tRNA(Glu) <=> (S)-4-Amino-5-oxopentanoate. Reaction R04109 (DN745_09530), as in step 2 of module M00121.
2. (S)-4-Amino-5-oxopentanoate <=> 5-Aminolevulinate. Reaction R02272 (hemL), as in step 3 of module M00121.
3. 5-Aminolevulinate <=> Porphobilinogen. Reaction R00036 (DN745_09565), as in step 4 of module M00121.
4. Porphobilinogen <=> Hydroxymethylbilane. Reaction R00084 (DN745_09535), as in step 5 of module M00121.
5. Hydroxymethylbilane <=> Uroporphyrinogen III. Reaction R03165 (DN745_09540), as in step 6 of module M00121.
6. Uroporphyrinogen III <=> Coproporphyrinogen III. Reaction R03197 (DN745_09555), as in step 7 of module M00121.
7. Coproporphyrinogen III <=> Coproporphyrin III. Coproporphyrinogen III + 3 Oxygen <=> Coproporphyrin III + 3 Hydrogen peroxide (R04178, EC 1.3.3.15). Catalysed by protoporphyrinogen/coproporphyrinogen III oxidase: hemG.
8. Coproporphyrin III <=> Fe-coproporphyrin III. Fe-coproporphyrin III + 2 H+ <=> Coproporphyrin III + Fe2+ (R11329, EC 4.99.1.9). Catalysed by protoporphyrin/coproporphyrin ferrochelatase: DN745_09575.
9. Fe-coproporphyrin III <=> Heme. Reaction R11522.

Methionine biosynthesis, aspartate => homoserine => methionine (module M00017, partly present)
1. L-Aspartate <=> 4-Phospho-L-aspartate. Reaction R00480 (DN745_10880, DN745_16500, DN745_14090), as in step 1 of module M00526.
2. 4-Phospho-L-aspartate <=> L-Aspartate 4-semialdehyde. Reaction R02291 (DN745_00145), as in step 2 of module M00526.
3. L-Aspartate 4-semialdehyde <=> L-Homoserine. Reaction R01773 (DN745_16500), as in step 3 of module M00018. Alternatively: Reaction R01775 (DN745_16500), as in step 3 of module M00018.
4. L-Homoserine <=> O-Succinyl-L-homoserine. Reaction R01777.
5. O-Succinyl-L-homoserine <=> L-Cystathionine. Reaction R03260.
6. From the product of step 3: L-Homoserine <=> O-Phospho-L-homoserine. Reaction R01771 (DN745_16495), as in step 4 of module M00018.
7. O-Phospho-L-homoserine <=> L-Cystathionine. Reaction R13363.
8. L-Cystathionine <=> L-Homocysteine. L-Cystathionine + H2O <=> L-Homocysteine + Ammonia + Pyruvate (R01286, EC 4.4.1.13). Catalysed by cysteine-S-conjugate beta-lyase: DN745_12285.
9. L-Homocysteine <=> L-Methionine. 5-Methyltetrahydrofolate + L-Homocysteine <=> Tetrahydrofolate + L-Methionine (R00946, EC 2.1.1.13). Catalysed by 5-methyltetrahydrofolate--homocysteine methyltransferase: DN745_18740; methionine synthase / methylenetetrahydrofolate reductase (NADH): DN745_03930.

NAD biosynthesis, tryptophan => quinolinate => NAD (module M00912, partly present)
1. L-Tryptophan <=> L-Formylkynurenine. L-Tryptophan + Oxygen <=> L-Formylkynurenine (R00678, EC 1.13.11.11). Catalysed by tryptophan 2,3-dioxygenase: DN745_15610.
2. L-Formylkynurenine <=> L-Kynurenine. Reaction R01959.
3. L-Kynurenine <=> 3-Hydroxy-L-kynurenine. L-Kynurenine + Oxygen + NADPH + H+ <=> 3-Hydroxy-L-kynurenine + NADP+ + H2O (R01960, EC 1.14.13.9). Catalysed by kynurenine 3-monooxygenase: DN745_05240.
4. 3-Hydroxy-L-kynurenine <=> 3-Hydroxyanthranilate. 3-Hydroxy-L-kynurenine + H2O <=> 3-Hydroxyanthranilate + L-Alanine (R02668, EC 3.7.1.3). Catalysed by kynureninase: kynU (DN745_13520).
5. 3-Hydroxyanthranilate <=> 2-Amino-3-carboxymuconate semialdehyde. 3-Hydroxyanthranilate + Oxygen <=> 2-Amino-3-carboxymuconate semialdehyde (R02665, EC 1.13.11.6). Catalysed by 3-hydroxyanthranilate 3,4-dioxygenase: DN745_13505.
6. 2-Amino-3-carboxymuconate semialdehyde <=> Quinolinate. Quinolinate + H2O <=> 2-Amino-3-carboxymuconate semialdehyde (R04293). Non-enzymatic.
7. Quinolinate <=> Nicotinate D-ribonucleotide. Reaction R03348 (nadC), as in step 3 of module M00115.
8. Nicotinate D-ribonucleotide <=> Deamino-NAD+. Reaction R03005 (nadD, DN745_05750), as in step 4 of module M00115.
9. Deamino-NAD+ <=> NAD+. Reaction R00257 (DN745_18895), as in step 5 of module M00115.

Leucine degradation, leucine => acetoacetate + acetyl-CoA (module M00036, partly present)
1. L-Leucine <=> 4-Methyl-2-oxopentanoate. L-Leucine + 2-Oxoglutarate <=> 4-Methyl-2-oxopentanoate + L-Glutamate (R01090, EC 2.6.1.42). Catalysed by branched-chain amino acid aminotransferase: DN745_09745.
2. 4-Methyl-2-oxopentanoate + Enzyme N6-(lipoyl)lysine => [Dihydrolipoyllysine-residue (2-methylpropanoyl)transferase] S-(3-methylbutanoyl)dihydrolipoyllysine. 4-Methyl-2-oxopentanoate + Thiamin diphosphate <=> 3-Methyl-1-hydroxybutyl-ThPP + CO2 (R07601, EC 1.2.4.4). Catalysed by 2-oxoisovalerate dehydrogenase E1 component: DN745_06885. Then: 3-Methyl-1-hydroxybutyl-ThPP + Enzyme N6-(lipoyl)lysine <=> [Dihydrolipoyllysine-residue (2-methylpropanoyl)transferase] S-(3-methylbutanoyl)dihydrolipoyllysine + Thiamin diphosphate (R07602, EC 1.2.4.4). Catalysed by 2-oxoisovalerate dehydrogenase E1 component: DN745_06885.
3. [Dihydrolipoyllysine-residue (2-methylpropanoyl)transferase] S-(3-methylbutanoyl)dihydrolipoyllysine <=> 3-Methylbutanoyl-CoA + Enzyme N6-(dihydrolipoyl)lysine. Reaction R04097.
4. Enzyme N6-(dihydrolipoyl)lysine <=> Enzyme N6-(lipoyl)lysine. Reaction R07618 (DN745_02610, lpdA), as in step 6 of module M00009.
5. From the product of step 3: 3-Methylbutanoyl-CoA <=> 3-Methylcrotonyl-CoA. 3-Methylbutanoyl-CoA + FAD <=> 3-Methylcrotonyl-CoA + FADH2 (R04095, EC 1.3.8.4, 1.3.8.7). Catalysed by acyl-CoA dehydrogenase: DN745_17350; isovaleryl-CoA dehydrogenase: DN745_15810.
6. 3-Methylcrotonyl-CoA <=> 3-Methylglutaconyl-CoA. Reaction R04138.
7. 3-Methylglutaconyl-CoA <=> (S)-3-Hydroxy-3-methylglutaryl-CoA. Reaction R02085.
8. (S)-3-Hydroxy-3-methylglutaryl-CoA <=> Acetoacetate. (S)-3-Hydroxy-3-methylglutaryl-CoA <=> Acetyl-CoA + Acetoacetate (R01360, EC 4.1.3.4). Catalysed by hydroxymethylglutaryl-CoA lyase: DN745_19035.

Thiamine biosynthesis, prokaryotes, AIR (+ DXP/glycine) => TMP/TPP (module M00895, partly present)
1. Sulfur-carrier protein <=> Adenylyl-[sulfur-carrier protein]. Reaction R07459.
2. Adenylyl-[sulfur-carrier protein] <=> Thiocarboxy-[sulfur-carrier protein]. [Enzyme]-S-sulfanylcysteine + Adenylyl-[sulfur-carrier protein] + Reduced acceptor <=> AMP + Thiocarboxy-[sulfur-carrier protein] + [Enzyme]-cysteine + Acceptor (R07461, EC 2.8.1.4). Catalysed by tRNA uracil 4-sulfurtransferase: DN745_14690.
3. New starting compound: Glycine <=> Iminoglycine. Glycine + Oxygen <=> Iminoglycine + Hydrogen peroxide (R07463, EC 1.4.3.19). Catalysed by glycine oxidase: thiO (DN745_18200).
4. 1-Deoxy-D-xylulose 5-phosphate + Iminoglycine + Thiocarboxy-[sulfur-carrier protein] <=> 2-[(2R,5Z)-2-Carboxy-4-methylthiazol-5(2H)-ylidene]ethyl phosphate. 1-Deoxy-D-xylulose 5-phosphate + Iminoglycine + Thiocarboxy-[sulfur-carrier protein] <=> 2-[(2R,5Z)-2-Carboxy-4-methylthiazol-5(2H)-ylidene]ethyl phosphate + Sulfur-carrier protein + 2 H2O (R10247, EC 2.8.1.10). Catalysed by thiazole synthase: thiG (DN745_18270).
5. 2-[(2R,5Z)-2-Carboxy-4-methylthiazol-5(2H)-ylidene]ethyl phosphate <=> 2-(2-Carboxy-4-methylthiazol-5-yl)ethyl phosphate. Reaction R09977.
6. New starting compound: Aminoimidazole ribotide <=> 4-Amino-2-methyl-5-(phosphooxymethyl)pyrimidine. Reaction R03472.
7. 4-Amino-2-methyl-5-(phosphooxymethyl)pyrimidine <=> 4-Amino-5-hydroxymethyl-2-methylpyrimidine diphosphate. ATP + 4-Amino-2-methyl-5-(phosphooxymethyl)pyrimidine <=> ADP + 4-Amino-5-hydroxymethyl-2-methylpyrimidine diphosphate (R04509, EC 2.7.4.7). Catalysed by hydroxymethylpyrimidine/phosphomethylpyrimidine kinase: thiD (DN745_01510), thiD (DN745_17150).
8. 4-Amino-5-hydroxymethyl-2-methylpyrimidine diphosphate + 2-(2-Carboxy-4-methylthiazol-5-yl)ethyl phosphate <=> Thiamin monophosphate. 4-Amino-5-hydroxymethyl-2-methylpyrimidine diphosphate + 2-(2-Carboxy-4-methylthiazol-5-yl)ethyl phosphate <=> Thiamin monophosphate + Diphosphate + CO2 (R10712, EC 2.5.1.3). Catalysed by thiamine-phosphate pyrophosphorylase: thiE (DN745_12795).
9. Thiamin monophosphate <=> Thiamin diphosphate. ATP + Thiamin monophosphate <=> ADP + Thiamin diphosphate (R00617, EC 2.7.4.16). Catalysed by thiamine-monophosphate kinase: thiL (DN745_12555).

PreQ1 biosynthesis, GTP => 7-Aminomethyl-7-deazaguanine (module M00988, partly present)
1. GTP <=> Formamidopyrimidine nucleoside triphosphate. Reaction R00428 (DN745_07530), as in step 1 of module M00126.
2. Formamidopyrimidine nucleoside triphosphate <=> 2,5-Diaminopyrimidine nucleoside triphosphate. Reaction R05046 (DN745_07530), as in step 2 of module M00126.
3. 2,5-Diaminopyrimidine nucleoside triphosphate <=> 2,5-Diamino-6-(5'-triphosphoryl-3',4'-trihydroxy-2'-oxopentyl)-amino-4-oxopyrimidine. Reaction R05048 (DN745_07530), as in step 3 of module M00126.
4. 2,5-Diamino-6-(5'-triphosphoryl-3',4'-trihydroxy-2'-oxopentyl)-amino-4-oxopyrimidine <=> 7,8-Dihydroneopterin 3'-triphosphate. Reaction R04639 (DN745_07530), as in step 4 of module M00126.
5. 7,8-Dihydroneopterin 3'-triphosphate <=> 6-Carboxy-5,6,7,8-tetrahydropterin. 7,8-Dihydroneopterin 3'-triphosphate + H2O <=> 6-Carboxy-5,6,7,8-tetrahydropterin + Acetaldehyde + Triphosphate (R09959, EC 4.1.2.50). Catalysed by 6-pyruvoyltetrahydropterin/6-carboxytetrahydropterin synthase: queD (DN745_03925).
6. 6-Carboxy-5,6,7,8-tetrahydropterin <=> 7-Carboxy-7-carbaguanine. 6-Carboxy-5,6,7,8-tetrahydropterin <=> 7-Carboxy-7-carbaguanine + Ammonia (R10002, EC 4.3.99.3). Catalysed by 7-carboxy-7-deazaguanine synthase: DN745_16045.
7. 7-Carboxy-7-carbaguanine <=> 7-Cyano-7-carbaguanine. Reaction R09978.
8. 7-Cyano-7-carbaguanine <=> 7-Aminomethyl-7-carbaguanine. Reaction R07605.

Formaldehyde assimilation, serine pathway (module M00346, partly present)
1. Glycine <=> L-Serine. 5,10-Methylenetetrahydrofolate + Glycine + H2O <=> Tetrahydrofolate + L-Serine (R00945, EC 2.1.2.1). Catalysed by glycine hydroxymethyltransferase: glyA (DN745_18410).
2. L-Serine <=> Hydroxypyruvate. L-Serine + Glyoxylate <=> Hydroxypyruvate + Glycine (R00588, EC 2.6.1.45). Catalysed by alanine-glyoxylate transaminase / serine-glyoxylate transaminase / serine-pyruvate transaminase: DN745_05970.
3. Hydroxypyruvate <=> D-Glycerate. Reaction R01388.
4. D-Glycerate <=> 2-Phospho-D-glycerate. Reaction R08572.
5. 2-Phospho-D-glycerate <=> Phosphoenolpyruvate. Reaction R00658 (eno), as in step 9 of module M00001.
6. Phosphoenolpyruvate <=> Oxaloacetate. Orthophosphate + Oxaloacetate <=> H2O + Phosphoenolpyruvate + CO2 (R00345, EC 4.1.1.31). Catalysed by phosphoenolpyruvate carboxylase: DN745_14030.
7. Oxaloacetate <=> (S)-Malate. Reaction R00342 (DN745_00380), as in step 10 of module M00009.
8. (S)-Malate <=> L-Malyl-CoA. Reaction R01256.
9. L-Malyl-CoA <=> Glyoxylate. Reaction R00473.
10. Glyoxylate <=> Glycine. Reaction R00588 (DN745_05970), as in step 2 of module M00346.

Tyrosine degradation, tyrosine => homogentisate (module M00044, partly present)
1. L-Tyrosine <=> 3-(4-Hydroxyphenyl)pyruvate. L-Tyrosine + 2-Oxoglutarate <=> 3-(4-Hydroxyphenyl)pyruvate + L-Glutamate (R00734, EC 2.6.1.1, 2.6.1.9). Catalysed by aspartate aminotransferase: DN745_00300, DN745_09875; histidinol-phosphate aminotransferase: DN745_00770, hisC (DN745_17035).
2. 3-(4-Hydroxyphenyl)pyruvate <=> Homogentisate. 3-(4-Hydroxyphenyl)pyruvate + Oxygen <=> Homogentisate + CO2 (R02521, EC 1.13.11.27). Catalysed by 4-hydroxyphenylpyruvate dioxygenase: DN745_00670.
3. Homogentisate <=> 4-Maleylacetoacetate. Homogentisate + Oxygen <=> 4-Maleylacetoacetate (R02519, EC 1.13.11.5). Catalysed by homogentisate 1,2-dioxygenase: DN745_02490.
4. 4-Maleylacetoacetate <=> 4-Fumarylacetoacetate (R03181, EC 5.2.1.2). Catalysed by maleylacetoacetate isomerase: maiA (DN745_06250).
5. 4-Fumarylacetoacetate <=> Acetoacetate + Fumarate. Acetoacetate + Fumarate <=> 4-Fumarylacetoacetate + H2O (R01364, EC 3.7.1.2). Catalysed by fumarylacetoacetate (FAA) hydrolase: DN745_06255.

C5 isoprenoid biosynthesis, mevalonate pathway (module M00095, partly present)
1. Acetyl-CoA <=> Acetoacetyl-CoA. Reaction R00238 (DN745_11560, DN745_00530, DN745_13880), as in step 28 of module M00087.
2. Acetoacetyl-CoA + Acetyl-CoA <=> (S)-3-Hydroxy-3-methylglutaryl-CoA. Reaction R01978.
3. (S)-3-Hydroxy-3-methylglutaryl-CoA <=> (R)-Mevalonate. Reaction R02082.
4. (R)-Mevalonate <=> (R)-5-Phosphomevalonate. ATP + (R)-Mevalonate <=> ADP + (R)-5-Phosphomevalonate (R02245, EC 2.7.1.36). Catalysed by mevalonate kinase: mvk (DN745_12080).
5. (R)-5-Phosphomevalonate <=> (R)-5-Diphosphomevalonate. ATP + (R)-5-Phosphomevalonate <=> ADP + (R)-5-Diphosphomevalonate (R03245, EC 2.7.4.2). Catalysed by phosphomevalonate kinase: DN745_12070.
6. (R)-5-Diphosphomevalonate <=> Isopentenyl diphosphate. ATP + (R)-5-Diphosphomevalonate <=> ADP + Orthophosphate + Isopentenyl diphosphate + CO2 (R01121, EC 4.1.1.33). Catalysed by diphosphomevalonate decarboxylase: mvaD (DN745_12075).
7. Isopentenyl diphosphate <=> Dimethylallyl diphosphate (R01123, EC 5.3.3.2). Catalysed by isopentenyl-diphosphate Delta-isomerase: DN745_13690.

Pyrimidine deoxyribonucleotide biosynthesis, UDP => dTTP (module M00938, partly present)
1. UDP <=> dUDP. Reaction R02018 (DN745_08535), as in step 7 of module M00053.
2. dUDP <=> dUTP. Reaction R02331 (DN745_07395), as in step 8 of module M00053.
3. dUTP <=> dUMP. Reaction R02100.
4. dUMP <=> dTMP. dUMP + 5,10-Methylenetetrahydrofolate <=> Dihydrofolate + dTMP (R02101, EC 2.1.1.45). Catalysed by thymidylate synthase: DN745_02965.
